AGORA2 Enterococcus faecium E1644: Pentose phosphate pathway
Organism: Enterococcus faecium E1644
24 reactions and 23 genes.

reaction | equation | compartment | EC | gene rule | PMID
DRBK: Deoxyribokinase | ATP + 2-deoxy-D-ribose -> 2-deoxy-D-ribose 5-phosphate(2-) + ADP + H+ | cytosol | 2.7.1.15 | OM3_RS08340 | -
DRPAr: 2-Deoxy-D-ribose-5-phosphate acetaldehyde-lyase | 2-deoxy-D-ribose 5-phosphate(2-) <-> Acetaldehyde + Glyceraldehyde 3-phosphate | cytosol | 4.1.2.4 | OM3_RS06735 | -
EDA_R: 2-dehydro-3-deoxy-D-gluconate-6-phosphate | 2-Dehydro-3-deoxy-D-gluconate 6-phosphate <-> Glyceraldehyde 3-phosphate + Pyruvate | cytosol | 4.1.2.14 | 1138931.3.233_1.peg | -
TALA: Transaldolase | Glyceraldehyde 3-phosphate + Sedoheptulose 7-phosphate <-> D-Erythrose 4-phosphate + D-Fructose 6-phosphate | cytosol | 2.2.1.2 | 1138931.3.1451_41.peg | -
FBA3: Sedoheptulose 1,7-bisphosphate D-glyceraldehyde-3-phosphate-lyase | Sedoheptulose 1,7-bisphosphate <-> Dihydroxyacetone phosphate + D-Erythrose 4-phosphate | cytosol | 4.1.2.13 | OM3_RS07930 or OM3_RS09625 | -
TKT2: Transketolase | D-Erythrose 4-phosphate + D-xylulose 5-phosphate(2-) <-> D-Fructose 6-phosphate + Glyceraldehyde 3-phosphate | cytosol | 2.2.1.1 | 1138931.3.1239_42.peg | -
TKT1: Transketolase | alpha-D-Ribose 5-phosphate + D-xylulose 5-phosphate(2-) <-> Glyceraldehyde 3-phosphate + Sedoheptulose 7-phosphate | cytosol | 2.2.1.1 | 1138931.3.1239_42.peg | -
PFK_3: ATPSedoheptulose 7-phosphate 1-phosphotransferase | ATP + Sedoheptulose 7-phosphate -> ADP + H+ + Sedoheptulose 1,7-bisphosphate | cytosol | 2.7.1.11 | OM3_RS10940 | -
r0570: 2-Deoxy-D-Ribose 1-Phosphate 1, 5-Phosphomutase Ec:5.4.2.7 | 2-Deoxy-D-ribose 1-phosphate <-> 2-deoxy-D-ribose 5-phosphate(2-) | cytosol | 5.4.2.7 | OM3_RS06765 | -
G6PBDH: beta-D-Glucose-6-phosphateNADP+ 1-oxoreductase | beta-D-glucose 6-phosphate + NADP+ <-> 6-phospho-D-glucono-1,5-lactone + H+ + NADPH | cytosol | 1.1.1.49 | 1138931.3.739_46.peg | -
PGL: 6-Phosphogluconolactonase | 6-phospho-D-glucono-1,5-lactone + H2O -> 6-Phospho-D-gluconate + H+ | cytosol | 3.1.1.31 | 1138931.3.2131_32.peg | -
GND: Phosphogluconate Dehydrogenase | 6-Phospho-D-gluconate + NADP+ -> CO2 + NADPH + D-ribulose 5-phosphate(2-) | cytosol | 1.1.1.351, 1.1.1.44 | 1138931.3.1437_18.peg or 1138931.3.931_18.peg | -
RPE: Ribulose 5-Phosphate 3-Epimerase | D-ribulose 5-phosphate(2-) <-> D-xylulose 5-phosphate(2-) | cytosol | 5.1.3.1 | OM3_RS19605 or OM3_RS18390 | -
RPI: Ribose-5-Phosphate Isomerase | alpha-D-Ribose 5-phosphate <-> D-ribulose 5-phosphate(2-) | cytosol | 5.3.1.6 | 1138931.3.67_39.peg | -
G6PDH2: glucose 6-phosphate dehydrogenase | D-Glucose 6-phosphate + NADP+ -> 6-phospho-D-glucono-1,5-lactone + H+ + NADPH | cytosol | - | 1138931.3.739_46.peg | -
GNK: gluconokinase | ATP + D-gluconate -> 6-Phospho-D-gluconate + ADP + H+ | cytosol | 2.7.1.12 | OM3_RS19055 | -
GNOX: beta-D-Glucose:NAD+ 1-oxoreductase | beta D-glucose + NAD+ <-> Gluconolactone + H+ + NADH | cytosol | 1.1.1.47 | 1138931.3.1409_16.peg or 1138931.3.1583_16.peg | -
GNOXy: beta-D-Glucose:NADP+ 1-oxoreductase | beta D-glucose + NADP+ <-> Gluconolactone + H+ + NADPH | cytosol | 1.1.1.47 | 1138931.3.1409_16.peg or 1138931.3.1583_16.peg | -
PPM: Phosphopentomutase | alpha-D-Ribose 1-phosphate <-> alpha-D-Ribose 5-phosphate | cytosol | 5.4.2.-, 5.4.2.2, 5.4.2.7 | OM3_RS06765 | -
PRPPS: Phosphoribosylpyrophosphate Synthetase | ATP + alpha-D-Ribose 5-phosphate <-> AMP + H+ + 5-Phospho-alpha-D-ribose 1-diphosphate | cytosol | 2.7.6.1 | OM3_RS08815 or OM3_RS18470 | -
RBK: Ribokinase | ATP + D-ribose -> ADP + H+ + alpha-D-Ribose 5-phosphate | cytosol | 2.7.1.15 | OM3_RS08340 | -
RBK_D: D-Ribulokinase | ATP + D-ribulose -> ADP + H+ + D-ribulose 5-phosphate(2-) | cytosol | 2.7.1.47 | OM3_RS16840 | -
RBK_L1: L-ribulokinase (L-ribulose) | ATP + L-Ribulose -> ADP + H+ + L-Ribulose 5-phosphate | cytosol | 2.7.1.16 | OM3_RS16840 | -
XYLK: Xylulokinase | ATP + D-xylulose -> ADP + H+ + D-xylulose 5-phosphate(2-) | cytosol | 2.7.1.17 | OM3_RS18720 | -